# Metabolic pathways - Chlamydia trachomatis A/7249 (part 2 of 3)
KEGG pathway ctrz01100
Organism: Chlamydia trachomatis A/7249 (Prokaryotes > Bacteria > Chlamydiota > Chlamydia)
Genes are placed on KEGG's reference pathway by orthology. The organism may not use every step.

Reductive pentose phosphate cycle (Calvin cycle) (module M00165, partly present)
Step 7: D-Fructose 6-phosphate + D-Glyceraldehyde 3-phosphate <=> D-Erythrose 4-phosphate + D-Xylulose 5-phosphate. Reaction R01067 (A7249_00809), as in step 8 of module M00004.
Step 8: D-Erythrose 4-phosphate + Glycerone phosphate <=> Sedoheptulose 1,7-bisphosphate. Sedoheptulose 1,7-bisphosphate <=> Glycerone phosphate + D-Erythrose 4-phosphate (R01829, EC 4.1.2.13). Catalysed by fructose-bisphosphate aldolase, class I: A7249_00229.
Step 9: From the product of step 7: D-Erythrose 4-phosphate + D-Fructose 6-phosphate <=> Sedoheptulose 7-phosphate + D-Glyceraldehyde 3-phosphate. Reaction R08575 (A7249_00329), as in step 7 of module M00004.
Step 10: From the product of step 8: Sedoheptulose 1,7-bisphosphate <=> Sedoheptulose 7-phosphate. Reaction R01845. No gene is listed for this step.
Step 11: Sedoheptulose 7-phosphate + D-Glyceraldehyde 3-phosphate <=> D-Ribose 5-phosphate + D-Xylulose 5-phosphate. Reaction R01641 (A7249_00809), as in step 6 of module M00004.
Step 12: D-Ribose 5-phosphate <=> D-Ribulose 5-phosphate. Reaction R01056 (A7249_00227), as in step 5 of module M00004.
Step 13: From the product of step 11: D-Xylulose 5-phosphate <=> D-Ribulose 5-phosphate. Reaction R01529 (A7249_00124), as in step 4 of module M00004.
Step 14: D-Ribulose 5-phosphate <=> D-Ribulose 1,5-bisphosphate. Reaction R01523. No gene is listed for this step.

Riboflavin biosynthesis, plants and bacteria, GTP => riboflavin/FMN/FAD (module M00125, partly present)
Step 1: GTP <=> 2,5-Diamino-6-(5-phospho-D-ribosylamino)pyrimidin-4(3H)-one. Reaction R00425 (A7249_00783), as in step 1 of module M00840.
Step 2: 2,5-Diamino-6-(5-phospho-D-ribosylamino)pyrimidin-4(3H)-one <=> 5-Amino-6-(5'-phosphoribosylamino)uracil. 2,5-Diamino-6-(5-phospho-D-ribosylamino)pyrimidin-4(3H)-one + H2O <=> 5-Amino-6-(5'-phosphoribosylamino)uracil + Ammonia (R03459, EC 3.5.4.26). Catalysed by diaminohydroxyphosphoribosylaminopyrimidine deaminase / 5-amino-6-(5-phosphoribosylamino)uracil reductase: A7249_00782.
Step 3: 5-Amino-6-(5'-phosphoribosylamino)uracil <=> 5-Amino-6-(5'-phospho-D-ribitylamino)uracil. 5-Amino-6-(5'-phospho-D-ribitylamino)uracil + NADP+ <=> 5-Amino-6-(5'-phosphoribosylamino)uracil + NADPH + H+ (R03458, EC 1.1.1.193). Catalysed by diaminohydroxyphosphoribosylaminopyrimidine deaminase / 5-amino-6-(5-phosphoribosylamino)uracil reductase: A7249_00782.
Step 4: 5-Amino-6-(5'-phospho-D-ribitylamino)uracil <=> 5-Amino-6-(1-D-ribitylamino)uracil. Reaction R07280. No gene is listed for this step.
Step 5: New starting compound: D-Ribulose 5-phosphate <=> L-3,4-Dihydroxybutan-2-one 4-phosphate. D-Ribulose 5-phosphate <=> L-3,4-Dihydroxybutan-2-one 4-phosphate + Formate (R07281, EC 4.1.99.12). Catalysed by 3,4-dihydroxy 2-butanone 4-phosphate synthase / GTP cyclohydrolase II: A7249_00783.
Step 6: 5-Amino-6-(1-D-ribitylamino)uracil + L-3,4-Dihydroxybutan-2-one 4-phosphate <=> 6,7-Dimethyl-8-(D-ribityl)lumazine. 5-Amino-6-(1-D-ribitylamino)uracil + L-3,4-Dihydroxybutan-2-one 4-phosphate <=> 6,7-Dimethyl-8-(D-ribityl)lumazine + 2 H2O + Orthophosphate (R04457, EC 2.5.1.78). Catalysed by 6,7-dimethyl-8-ribityllumazine synthase: A7249_00784.
Step 7: 6,7-Dimethyl-8-(D-ribityl)lumazine <=> Riboflavin. 2 6,7-Dimethyl-8-(D-ribityl)lumazine <=> Riboflavin + 5-Amino-6-(1-D-ribitylamino)uracil (R00066, EC 2.5.1.9). Catalysed by riboflavin synthase: A7249_00432.
Step 8: Riboflavin <=> FMN. ATP + Riboflavin <=> ADP + FMN (R00549, EC 2.7.1.26). Catalysed by riboflavin kinase / FMN adenylyltransferase: A7249_00095.
Step 9: FMN <=> FAD. ATP + FMN <=> Diphosphate + FAD (R00161, EC 2.7.7.2). Catalysed by riboflavin kinase / FMN adenylyltransferase: A7249_00095.

KDO2-lipid A biosynthesis, Raetz pathway, LpxL-LpxM type (module M00060, partly present)
Step 1: UDP-N-acetyl-alpha-D-glucosamine <=> UDP-3-O-(3-hydroxytetradecanoyl)-N-acetylglucosamine. (3R)-3-Hydroxytetradecanoyl-[acyl-carrier protein] + UDP-N-acetyl-alpha-D-glucosamine <=> Acyl-carrier protein + UDP-3-O-(3-hydroxytetradecanoyl)-N-acetylglucosamine (R04567, EC 2.3.1.129). Catalysed by UDP-N-acetylglucosamine acyltransferase: A7249_00570.
Step 2: UDP-3-O-(3-hydroxytetradecanoyl)-N-acetylglucosamine <=> UDP-3-O-(3-hydroxytetradecanoyl)-D-glucosamine. UDP-3-O-(3-hydroxytetradecanoyl)-N-acetylglucosamine + H2O <=> UDP-3-O-(3-hydroxytetradecanoyl)-D-glucosamine + Acetate (R04587, EC 3.5.1.108). Catalysed by UDP-3-O-[3-hydroxymyristoyl] N-acetylglucosamine deacetylase: A7249_00572.
Step 3: UDP-3-O-(3-hydroxytetradecanoyl)-D-glucosamine <=> UDP-2,3-bis(3-hydroxytetradecanoyl)glucosamine. UDP-3-O-(3-hydroxytetradecanoyl)-D-glucosamine + (3R)-3-Hydroxytetradecanoyl-[acyl-carrier protein] <=> UDP-2,3-bis(3-hydroxytetradecanoyl)glucosamine + Acyl-carrier protein (R04550, EC 2.3.1.191). Catalysed by UDP-3-O-[3-hydroxymyristoyl] glucosamine N-acyltransferase: A7249_00259.
Step 4: UDP-2,3-bis(3-hydroxytetradecanoyl)glucosamine <=> Lipid X. Reaction R04549. No gene is listed for this step.
Step 5: UDP-2,3-bis(3-hydroxytetradecanoyl)glucosamine + Lipid X <=> Lipid A disaccharide. UDP-2,3-bis(3-hydroxytetradecanoyl)glucosamine + Lipid X <=> UDP + Lipid A disaccharide (R04606, EC 2.4.1.182). Catalysed by lipid-A-disaccharide synthase: A7249_00438.
Step 6: Lipid A disaccharide <=> 2,3,2'3'-Tetrakis(3-hydroxytetradecanoyl)-D-glucosaminyl-1,6-beta-D-glucosamine 1,4'-bisphosphate. ATP + Lipid A disaccharide <=> ADP + 2,3,2'3'-Tetrakis(3-hydroxytetradecanoyl)-D-glucosaminyl-1,6-beta-D-glucosamine 1,4'-bisphosphate (R04657, EC 2.7.1.130). Catalysed by tetraacyldisaccharide 4'-kinase: A7249_00429.
Step 7: 2,3,2'3'-Tetrakis(3-hydroxytetradecanoyl)-D-glucosaminyl-1,6-beta-D-glucosamine 1,4'-bisphosphate <=> 3-Deoxy-D-manno-octulosonyl-lipid IV(A). 2,3,2'3'-Tetrakis(3-hydroxytetradecanoyl)-D-glucosaminyl-1,6-beta-D-glucosamine 1,4'-bisphosphate + CMP-3-deoxy-D-manno-octulosonate <=> 3-Deoxy-D-manno-octulosonyl-lipid IV(A) + CMP (R04658, EC 2.4.99.12). Catalysed by 3-deoxy-D-manno-octulosonic-acid transferase: A7249_00222.
Step 8: 3-Deoxy-D-manno-octulosonyl-lipid IV(A) <=> KDO2-lipid IVA. 3-Deoxy-D-manno-octulosonyl-lipid IV(A) + CMP-3-deoxy-D-manno-octulosonate <=> KDO2-lipid IVA + CMP (R05074, EC 2.4.99.13). Catalysed by 3-deoxy-D-manno-octulosonic-acid transferase: A7249_00222.
Step 9: KDO2-lipid IVA <=> Lauroyl-KDO2-lipid IV(A). Dodecanoyl-[acyl-carrier protein] + KDO2-lipid IVA <=> Lauroyl-KDO2-lipid IV(A) + Acyl-carrier protein (R05146, EC 2.3.1.241). Catalysed by Kdo2-lipid IVA lauroyltransferase/acyltransferase: A7249_00011.
Step 10: Lauroyl-KDO2-lipid IV(A) <=> KDO2-lipid A. Reaction R05075. No gene is listed for this step.

Gluconeogenesis, oxaloacetate => fructose-6P (module M00003, partly present)
Step 1: Oxaloacetate <=> Phosphoenolpyruvate. GTP + Oxaloacetate <=> GDP + Phosphoenolpyruvate + CO2 (R00431, EC 4.1.1.32). Catalysed by phosphoenolpyruvate carboxykinase (GTP): A7249_00762. Alternatively: ITP + Oxaloacetate <=> IDP + Phosphoenolpyruvate + CO2 (R00726, EC 4.1.1.32). Catalysed by phosphoenolpyruvate carboxykinase (GTP): A7249_00762.
Step 2: Phosphoenolpyruvate <=> 2-Phospho-D-glycerate. Reaction R00658 (A7249_00627), as in step 5 of module M00002.
Step 3: 2-Phospho-D-glycerate <=> 3-Phospho-D-glycerate. Reaction R01518 (A7249_00774), as in step 4 of module M00002.
Step 4: 3-Phospho-D-glycerate <=> 3-Phospho-D-glyceroyl phosphate. Reaction R01512 (A7249_00744), as in step 3 of module M00002.
Step 5: 3-Phospho-D-glyceroyl phosphate <=> D-Glyceraldehyde 3-phosphate. Reaction R01061 (A7249_00544), as in step 2 of module M00002.
Step 6: D-Glyceraldehyde 3-phosphate <=> Glycerone phosphate. Reaction R01015 (A7249_00348), as in step 1 of module M00002.
Step 7: Glycerone phosphate + D-Glyceraldehyde 3-phosphate <=> D-Fructose 1,6-bisphosphate. Reaction R01068 (A7249_00229), as in step 5 of module M00165.
Step 8: D-Fructose 1,6-bisphosphate <=> D-Fructose 6-phosphate. Reaction R00762. No gene is listed for this step.

C5 isoprenoid biosynthesis, non-mevalonate pathway (module M00096, partly present)
Step 1: D-Glyceraldehyde 3-phosphate + Pyruvate <=> 1-Deoxy-D-xylulose 5-phosphate. Pyruvate + D-Glyceraldehyde 3-phosphate <=> 1-Deoxy-D-xylulose 5-phosphate + CO2 (R05636, EC 2.2.1.7). Catalysed by 1-deoxy-D-xylulose-5-phosphate synthase: A7249_00352.
Step 2: 1-Deoxy-D-xylulose 5-phosphate <=> 2-C-Methyl-D-erythritol 4-phosphate. 2-C-Methyl-D-erythritol 4-phosphate + NADP+ <=> 1-Deoxy-D-xylulose 5-phosphate + NADPH + H+ (R05688, EC 1.1.1.267). Catalysed by 1-deoxy-D-xylulose-5-phosphate reductoisomerase: A7249_00075.
Step 3: 2-C-Methyl-D-erythritol 4-phosphate <=> 4-(Cytidine 5'-diphospho)-2-C-methyl-D-erythritol. 2-C-Methyl-D-erythritol 4-phosphate + CTP <=> 4-(Cytidine 5'-diphospho)-2-C-methyl-D-erythritol + Diphosphate (R05633, EC 2.7.7.60). Catalysed by 2-C-methyl-D-erythritol 4-phosphate cytidylyltransferase: A7249_00494.
Step 4: 4-(Cytidine 5'-diphospho)-2-C-methyl-D-erythritol <=> 2-Phospho-4-(cytidine 5'-diphospho)-2-C-methyl-D-erythritol. 4-(Cytidine 5'-diphospho)-2-C-methyl-D-erythritol + ATP <=> 2-Phospho-4-(cytidine 5'-diphospho)-2-C-methyl-D-erythritol + ADP (R05634, EC 2.7.1.148). Catalysed by 4-diphosphocytidyl-2-C-methyl-D-erythritol kinase: A7249_00864.
Step 5: 2-Phospho-4-(cytidine 5'-diphospho)-2-C-methyl-D-erythritol <=> 2-C-Methyl-D-erythritol 2,4-cyclodiphosphate. 2-Phospho-4-(cytidine 5'-diphospho)-2-C-methyl-D-erythritol <=> 2-C-Methyl-D-erythritol 2,4-cyclodiphosphate + CMP (R05637, EC 4.6.1.12). Catalysed by 2-C-methyl-D-erythritol 2,4-cyclodiphosphate synthase: A7249_00465.
Step 6: 2-C-Methyl-D-erythritol 2,4-cyclodiphosphate <=> 1-Hydroxy-2-methyl-2-butenyl 4-diphosphate. 2-C-Methyl-D-erythritol 2,4-cyclodiphosphate + 2 Reduced ferredoxin <=> 1-Hydroxy-2-methyl-2-butenyl 4-diphosphate + H2O + 2 Oxidized ferredoxin (R08689, EC 1.17.7.1). Catalysed by (E)-4-hydroxy-3-methylbut-2-enyl-diphosphate synthase: A7249_00059. Alternatively: 1-Hydroxy-2-methyl-2-butenyl 4-diphosphate + H2O + Oxidized flavodoxin <=> 2-C-Methyl-D-erythritol 2,4-cyclodiphosphate + Reduced flavodoxin (R10859, EC 1.17.7.3). Catalysed by (E)-4-hydroxy-3-methylbut-2-enyl-diphosphate synthase: A7249_00059.
Step 7: 1-Hydroxy-2-methyl-2-butenyl 4-diphosphate <=> Isopentenyl diphosphate. 1-Hydroxy-2-methyl-2-butenyl 4-diphosphate + 2 Reduced ferredoxin + 2 H+ <=> Isopentenyl diphosphate + 2 Oxidized ferredoxin + H2O (R05884, EC 1.17.7.4). Catalysed by 4-hydroxy-3-methylbut-2-en-1-yl diphosphate reductase: A7249_00924.
Step 8: Isopentenyl diphosphate <=> Dimethylallyl diphosphate. Reaction R01123. No gene is listed for this step.

Pimeloyl-ACP biosynthesis, BioC-BioH pathway, malonyl-ACP => pimeloyl-ACP (module M00572, partly present)
Step 1: Malonyl-[acyl-carrier protein] <=> Malonyl-[acp] methyl ester. Reaction R09543. No gene is listed for this step.
Step 2: Malonyl-[acp] methyl ester <=> 3-Ketoglutaryl-[acp] methyl ester. Malonyl-[acp] methyl ester + Malonyl-[acyl-carrier protein] <=> 3-Ketoglutaryl-[acp] methyl ester + CO2 + Acyl-carrier protein (R10115, EC 2.3.1.179). Catalysed by 3-oxoacyl-[acyl-carrier-protein] synthase II: A7249_00830.
Step 3: 3-Ketoglutaryl-[acp] methyl ester <=> 3-Hydroxyglutaryl-[acp] methyl ester. 3-Ketoglutaryl-[acp] methyl ester + NADPH + H+ <=> 3-Hydroxyglutaryl-[acp] methyl ester + NADP+ (R10116, EC 1.1.1.100). Catalysed by 3-oxoacyl-[acyl-carrier protein] reductase: A7249_00253.
Step 4: 3-Hydroxyglutaryl-[acp] methyl ester <=> Enoylglutaryl-[acp] methyl ester. 3-Hydroxyglutaryl-[acp] methyl ester <=> Enoylglutaryl-[acp] methyl ester + H2O (R10117, EC 4.2.1.59). Catalysed by 3-hydroxyacyl-[acyl-carrier-protein] dehydratase: A7249_00571.
Step 5: Enoylglutaryl-[acp] methyl ester <=> Glutaryl-[acp] methyl ester. Enoylglutaryl-[acp] methyl ester + NADPH + H+ <=> Glutaryl-[acp] methyl ester + NADP+ (R10118, EC 1.3.1.10). Catalysed by enoyl-[acyl-carrier protein] reductase I: A7249_00106.
Step 6: Glutaryl-[acp] methyl ester <=> 3-Ketopimeloyl-[acp] methyl ester. Glutaryl-[acp] methyl ester + Malonyl-[acyl-carrier protein] <=> 3-Ketopimeloyl-[acp] methyl ester + CO2 + Acyl-carrier protein (R10119, EC 2.3.1.179). Catalysed by 3-oxoacyl-[acyl-carrier-protein] synthase II: A7249_00830.
Step 7: 3-Ketopimeloyl-[acp] methyl ester <=> 3-Hydroxypimeloyl-[acp] methyl ester. 3-Ketopimeloyl-[acp] methyl ester + NADPH + H+ <=> 3-Hydroxypimeloyl-[acp] methyl ester + NADP+ (R10120, EC 1.1.1.100). Catalysed by 3-oxoacyl-[acyl-carrier protein] reductase: A7249_00253.
Step 8: 3-Hydroxypimeloyl-[acp] methyl ester <=> Enoylpimeloyl-[acp] methyl ester. 3-Hydroxypimeloyl-[acp] methyl ester <=> Enoylpimeloyl-[acp] methyl ester + H2O (R10121, EC 4.2.1.59). Catalysed by 3-hydroxyacyl-[acyl-carrier-protein] dehydratase: A7249_00571.
Step 9: Enoylpimeloyl-[acp] methyl ester <=> Pimeloyl-[acyl-carrier protein] methyl ester. Enoylpimeloyl-[acp] methyl ester + NADPH + H+ <=> Pimeloyl-[acyl-carrier protein] methyl ester + NADP+ (R10122, EC 1.3.1.10). Catalysed by enoyl-[acyl-carrier protein] reductase I: A7249_00106.
Step 10: Pimeloyl-[acyl-carrier protein] methyl ester <=> Pimeloyl-[acyl-carrier protein]. Reaction R09725. No gene is listed for this step.

Heme biosynthesis, bacteria, glutamyl-tRNA => coproporphyrin III => heme (module M00926, partly present)
Step 1: L-Glutamyl-tRNA(Glu) <=> (S)-4-Amino-5-oxopentanoate. Reaction R04109 (A7249_00709), as in step 2 of module M00121.
Step 2: (S)-4-Amino-5-oxopentanoate <=> 5-Aminolevulinate. Reaction R02272 (A7249_00224), as in step 3 of module M00121.
Step 3: 5-Aminolevulinate <=> Porphobilinogen. Reaction R00036 (A7249_00677), as in step 4 of module M00121.
Step 4: Porphobilinogen <=> Hydroxymethylbilane. Reaction R00084 (A7249_00315), as in step 5 of module M00121.
Step 5: Hydroxymethylbilane <=> Uroporphyrinogen III. Reaction R03165 (A7249_00464), as in step 6 of module M00121.
Step 6: Uroporphyrinogen III <=> Coproporphyrinogen III. Reaction R03197 (A7249_00803), as in step 7 of module M00121.
Step 7: Coproporphyrinogen III <=> Coproporphyrin III. Coproporphyrinogen III + 3 Oxygen <=> Coproporphyrin III + 3 Hydrogen peroxide (R04178, EC 1.3.3.15). Catalysed by protoporphyrinogen/coproporphyrinogen III oxidase: A7249_00801.
Step 8: Coproporphyrin III <=> Fe-coproporphyrin III. Fe-coproporphyrin III + 2 H+ <=> Coproporphyrin III + Fe2+ (R11329, EC 4.99.1.9). Catalysed by protoporphyrin/coproporphyrin ferrochelatase: A7249_00522.
Step 9: Fe-coproporphyrin III <=> Heme. Reaction R11522. No gene is listed for this step.

Lysine biosynthesis, DAP aminotransferase pathway, aspartate => lysine (module M00527, partly present)
Step 1: L-Aspartate <=> 4-Phospho-L-aspartate. ATP + L-Aspartate <=> ADP + 4-Phospho-L-aspartate (R00480, EC 2.7.2.4). Catalysed by aspartate kinase: A7249_00386.
Step 2: 4-Phospho-L-aspartate <=> L-Aspartate 4-semialdehyde. L-Aspartate 4-semialdehyde + Orthophosphate + NADP+ <=> 4-Phospho-L-aspartate + NADPH + H+ (R02291, EC 1.2.1.11). Catalysed by aspartate-semialdehyde dehydrogenase: A7249_00387.
Step 3: L-Aspartate 4-semialdehyde <=> (2S,4S)-4-Hydroxy-2,3,4,5-tetrahydrodipicolinate. L-Aspartate 4-semialdehyde + Pyruvate <=> (2S,4S)-4-Hydroxy-2,3,4,5-tetrahydrodipicolinate + H2O (R10147, EC 4.3.3.7). Catalysed by 4-hydroxy-tetrahydrodipicolinate synthase: A7249_00385.
Step 4: (2S,4S)-4-Hydroxy-2,3,4,5-tetrahydrodipicolinate <=> 2,3,4,5-Tetrahydrodipicolinate. 2,3,4,5-Tetrahydrodipicolinate + NAD+ + H2O <=> (2S,4S)-4-Hydroxy-2,3,4,5-tetrahydrodipicolinate + NADH + H+ (R04198, EC 1.17.1.8). Catalysed by 4-hydroxy-tetrahydrodipicolinate reductase: A7249_00388. Alternatively: 2,3,4,5-Tetrahydrodipicolinate + NADP+ + H2O <=> (2S,4S)-4-Hydroxy-2,3,4,5-tetrahydrodipicolinate + NADPH + H+ (R04199, EC 1.17.1.8). Catalysed by 4-hydroxy-tetrahydrodipicolinate reductase: A7249_00388.
Step 5: 2,3,4,5-Tetrahydrodipicolinate <=> LL-2,6-Diaminoheptanedioate. LL-2,6-Diaminoheptanedioate + 2-Oxoglutarate <=> 2,3,4,5-Tetrahydrodipicolinate + L-Glutamate + H2O (R07613, EC 2.6.1.83). Catalysed by LL-diaminopimelate aminotransferase: A7249_00417.
Step 6: LL-2,6-Diaminoheptanedioate <=> meso-2,6-Diaminoheptanedioate (R02735, EC 5.1.1.7). Catalysed by diaminopimelate epimerase: A7249_00461.
Step 7: meso-2,6-Diaminoheptanedioate <=> L-Lysine. Reaction R00451. No gene is listed for this step.

Pyrimidine deoxyribonucleotide biosynthesis, UDP => dTTP (module M00938, partly present)
Step 1: UDP <=> dUDP. Reaction R02018 (A7249_00890, A7249_00891), as in step 7 of module M00053.
Step 2: dUDP <=> dUTP. Reaction R02331 (A7249_00538), as in step 8 of module M00053.
Step 3: dUTP <=> dUMP. dUTP + H2O <=> dUMP + Diphosphate (R02100, EC 3.6.1.23). Catalysed by dUTP diphosphatase: A7249_00308.
Step 4: dUMP <=> dTMP. Reaction R02101 or R06613. No gene is listed for this step.
Step 5: dTMP <=> dTDP. ATP + dTMP <=> ADP + dTDP (R02094, EC 2.7.4.9). Catalysed by dTMP kinase: A7249_00200.
Step 6: dTDP <=> dTTP. ATP + dTDP <=> ADP + dTTP (R02093, EC 2.7.4.6). Catalysed by nucleoside-diphosphate kinase: A7249_00538.

Adenine ribonucleotide degradation, AMP => Urate (module M00958, partly present)
Step 1: AMP <=> IMP. Reaction R00181. No gene is listed for this step.
Step 2: IMP <=> Inosine. IMP + H2O <=> Inosine + Orthophosphate (R01126, EC 3.1.3.5). Catalysed by 5'/3'-nucleotidase: A7249_00232.
Step 3: From the substrate of step 1: AMP <=> Adenosine. AMP + H2O <=> Adenosine + Orthophosphate (R00183, EC 3.1.3.5). Catalysed by 5'/3'-nucleotidase: A7249_00232.
Step 4: Adenosine <=> Inosine. Adenosine + H2O <=> Inosine + Ammonia (R01560, EC 3.5.4.4). Catalysed by purine-nucleoside/S-methyl-5'-thioadenosine phosphorylase / adenosine deaminase: A7249_00058.
Step 5: Inosine <=> Hypoxanthine. Inosine + Orthophosphate <=> Hypoxanthine + alpha-D-Ribose 1-phosphate (R01863, EC 2.4.2.1). Catalysed by purine-nucleoside/S-methyl-5'-thioadenosine phosphorylase / adenosine deaminase: A7249_00058.
Step 6: Hypoxanthine <=> Xanthine. Reaction R01768 or R01769. No gene is listed for this step.
Step 7: Xanthine <=> Urate. Reaction R02103 or R02107. No gene is listed for this step.

C10-C20 isoprenoid biosynthesis, bacteria (module M00364, partly present)
Step 1: Dimethylallyl diphosphate + Isopentenyl diphosphate <=> Geranyl diphosphate. Dimethylallyl diphosphate + Isopentenyl diphosphate <=> Diphosphate + Geranyl diphosphate (R01658, EC 2.5.1.1). Catalysed by geranylgeranyl diphosphate synthase, type II: A7249_00671.
Step 2: Geranyl diphosphate + Isopentenyl diphosphate <=> trans,trans-Farnesyl diphosphate. Geranyl diphosphate + Isopentenyl diphosphate <=> Diphosphate + trans,trans-Farnesyl diphosphate (R02003, EC 2.5.1.10). Catalysed by geranylgeranyl diphosphate synthase, type II: A7249_00671.
Step 3: trans,trans-Farnesyl diphosphate + Isopentenyl diphosphate <=> Geranylgeranyl diphosphate. trans,trans-Farnesyl diphosphate + Isopentenyl diphosphate <=> Diphosphate + Geranylgeranyl diphosphate (R02061, EC 2.5.1.29). Catalysed by geranylgeranyl diphosphate synthase, type II: A7249_00671.

CMP-KDO biosynthesis, ribulose-5P => CMP-KDO (module M00063, partly present)
Step 1: D-Ribulose 5-phosphate <=> D-Arabinose 5-phosphate. D-Arabinose 5-phosphate <=> D-Ribulose 5-phosphate (R01530, EC 5.3.1.13). Catalysed by arabinose-5-phosphate isomerase: A7249_00426.
Step 2: D-Arabinose 5-phosphate <=> 3-Deoxy-D-manno-octulosonate 8-phosphate. 3-Deoxy-D-manno-octulosonate 8-phosphate + Orthophosphate <=> Phosphoenolpyruvate + D-Arabinose 5-phosphate + H2O (R03254, EC 2.5.1.55). Catalysed by 2-dehydro-3-deoxyphosphooctonate aldolase (KDO 8-P synthase): A7249_00701.
Step 3: 3-Deoxy-D-manno-octulosonate 8-phosphate <=> 3-Deoxy-D-manno-octulosonate. Reaction R03350. No gene is listed for this step.
Step 4: 3-Deoxy-D-manno-octulosonate <=> CMP-3-deoxy-D-manno-octulosonate. CTP + 3-Deoxy-D-manno-octulosonate <=> Diphosphate + CMP-3-deoxy-D-manno-octulosonate (R03351, EC 2.7.7.38). Catalysed by 3-deoxy-manno-octulosonate cytidylyltransferase (CMP-KDO synthetase): A7249_00194.

C1-unit interconversion, prokaryotes (module M00140, partly present)
Step 1: Tetrahydrofolate <=> 5,10-Methylenetetrahydrofolate. 5,10-Methylenetetrahydrofolate + Glycine + H2O <=> Tetrahydrofolate + L-Serine (R00945, EC 2.1.2.1). Catalysed by glycine hydroxymethyltransferase: A7249_00463.
Step 2: 5,10-Methylenetetrahydrofolate <=> 5,10-Methenyltetrahydrofolate. 5,10-Methylenetetrahydrofolate + NADP+ <=> 5,10-Methenyltetrahydrofolate + NADPH (R01220, EC 1.5.1.5). Catalysed by methylenetetrahydrofolate dehydrogenase (NADP+) / methenyltetrahydrofolate cyclohydrolase: A7249_00082.
Step 3: 5,10-Methenyltetrahydrofolate <=> 10-Formyltetrahydrofolate. 5,10-Methenyltetrahydrofolate + H2O <=> 10-Formyltetrahydrofolate + H+ (R01655, EC 3.5.4.9). Catalysed by methylenetetrahydrofolate dehydrogenase (NADP+) / methenyltetrahydrofolate cyclohydrolase: A7249_00082.
Step 4: 10-Formyltetrahydrofolate <=> Tetrahydrofolate. Reaction R00943. No gene is listed for this step.

Adenine ribonucleotide biosynthesis, IMP => ADP,ATP (module M00049, partly present)
Step 1: IMP <=> N6-(1,2-Dicarboxyethyl)-AMP. Reaction R01135. No gene is listed for this step.
Step 2: N6-(1,2-Dicarboxyethyl)-AMP <=> AMP. Reaction R01083. No gene is listed for this step.
Step 3: AMP <=> ADP. ATP + AMP <=> 2 ADP (R00127, EC 2.7.4.3). Catalysed by adenylate kinase: A7249_00131.
Step 4: ADP <=> ATP. ATP + NDP <=> ADP + Nucleoside triphosphate (R00331, EC 2.7.4.6). Catalysed by nucleoside-diphosphate kinase: A7249_00538.

Guanine ribonucleotide biosynthesis, IMP => GDP,GTP (module M00050, partly present)
Step 1: IMP <=> Xanthosine 5'-phosphate. Reaction R01130. No gene is listed for this step.
Step 2: Xanthosine 5'-phosphate <=> GMP. Reaction R01230 or R01231. No gene is listed for this step.
Step 3: GMP <=> GDP. ATP + GMP <=> ADP + GDP (R00332, EC 2.7.4.8). Catalysed by guanylate kinase: A7249_00032.
Step 4: GDP <=> GTP. ATP + GDP <=> ADP + GTP (R00330, EC 2.7.4.6). Catalysed by nucleoside-diphosphate kinase: A7249_00538.

Triacylglycerol biosynthesis (module M00089, partly present)
Step 1: sn-Glycerol 3-phosphate <=> 1-Acyl-sn-glycerol 3-phosphate. sn-Glycerol 3-phosphate + Acyl-CoA <=> 1-Acyl-sn-glycerol 3-phosphate + CoA (R00851, EC 2.3.1.15). Catalysed by glycerol-3-phosphate O-acyltransferase: A7249_00868.
Step 2: 1-Acyl-sn-glycerol 3-phosphate <=> Phosphatidate. Phosphatidate + CoA <=> 1-Acyl-sn-glycerol 3-phosphate + Acyl-CoA (R02241, EC 2.3.1.51). Catalysed by 1-acyl-sn-glycerol-3-phosphate acyltransferase: A7249_00485, A7249_00835.
Step 3: Phosphatidate <=> 1,2-Diacyl-sn-glycerol. Reaction R02239. No gene is listed for this step.
Step 4: 1,2-Diacyl-sn-glycerol <=> Triacylglycerol. Reaction R02251. No gene is listed for this step.

Lipoic acid biosynthesis, plants and bacteria, octanoyl-ACP => dihydrolipoyl-E2/H (module M00881, partly present)
Step 1: Octanoyl-[acp] <=> [Lipoyl-carrier protein E2]-N6-octanoyl-L-lysine. Reaction R12427. No gene is listed for this step.
Step 2: [Lipoyl-carrier protein E2]-N6-octanoyl-L-lysine <=> Enzyme N6-(dihydrolipoyl)lysine. [Lipoyl-carrier protein E2]-N6-octanoyl-L-lysine + [Fe-S] cluster scaffold protein carrying a [4Fe-4S]2+ cluster + 2 S-Adenosyl-L-methionine + 2 Reduced [2Fe-2S] ferredoxin + 8 H+ <=> Enzyme N6-(dihydrolipoyl)lysine + [Fe-S] cluster scaffold protein + 2 Hydrogen sulfide + 4 Fe2+ + 2 L-Methionine + 2 5'-Deoxyadenosine + 2 Oxidized [2Fe-2S] ferredoxin (R12423, EC 2.8.1.8). Catalysed by lipoyl synthase: A7249_00598.
Step 3: From the substrate of step 1: Octanoyl-[acp] <=> [Glycine cleavage system H]-N6-octanoyl-L-lysine. Reaction R12428. No gene is listed for this step.
Step 4: [Glycine cleavage system H]-N6-octanoyl-L-lysine <=> Dihydrolipoylprotein. [Glycine cleavage system H]-N6-octanoyl-L-lysine + [Fe-S] cluster scaffold protein carrying a [4Fe-4S]2+ cluster + 2 S-Adenosyl-L-methionine + 2 Reduced [2Fe-2S] ferredoxin + 8 H+ <=> Dihydrolipoylprotein + [Fe-S] cluster scaffold protein + 2 Hydrogen sulfide + 4 Fe2+ + 2 L-Methionine + 2 5'-Deoxyadenosine + 2 Oxidized [2Fe-2S] ferredoxin (R12424, EC 2.8.1.8). Catalysed by lipoyl synthase: A7249_00598.

Guanine ribonucleotide degradation, GMP => Urate (module M00959, partly present)
Step 1: GMP <=> Guanosine. GMP + H2O <=> Guanosine + Orthophosphate (R01227, EC 3.1.3.5). Catalysed by 5'/3'-nucleotidase: A7249_00232.
Step 2: Guanosine <=> Guanine. Guanosine + Orthophosphate <=> Guanine + alpha-D-Ribose 1-phosphate (R02147, EC 2.4.2.1). Catalysed by purine-nucleoside/S-methyl-5'-thioadenosine phosphorylase / adenosine deaminase: A7249_00058.
Step 3: Guanine <=> Xanthine. Reaction R01676. No gene is listed for this step.
Step 4: Xanthine <=> Urate. Reaction R02103 or R02107. No gene is listed for this step.

Further reactions
  5'-Methylthioadenosine <=> S-Methyl-5-thio-D-ribose 1-phosphate. 5'-Methylthioadenosine + Orthophosphate <=> Adenine + S-Methyl-5-thio-D-ribose 1-phosphate (R01402, EC 2.4.2.28). Catalysed by purine-nucleoside/S-methyl-5'-thioadenosine phosphorylase / adenosine deaminase: A7249_00058.
  trans-Anhydromevalonate 5-phosphate <=> Isopentenyl phosphate. trans-Anhydromevalonate 5-phosphate <=> Isopentenyl phosphate + CO2 (R12895, EC 4.1.1.126). Catalysed by flavin prenyltransferase: A7249_00234.
  D-Fructose 6-phosphate <=> D-Fructose 1,6-bisphosphate. ATP + D-Fructose 6-phosphate <=> ADP + D-Fructose 1,6-bisphosphate (R00756, EC 2.7.1.11). Catalysed by 6-phosphofructokinase 1: A7249_00217.
  Glycine <=> Ammonia. Glycine + Tetrahydrofolate + NAD+ <=> 5,10-Methylenetetrahydrofolate + Ammonia + CO2 + NADH + H+ (R01221, EC 1.4.1.27). Catalysed by dihydrolipoyl dehydrogenase: A7249_00597; glycine cleavage system H protein: A7249_00298.
  Demethylmenaquinol <=> Menaquinol. Demethylmenaquinol + S-Adenosyl-L-methionine <=> Menaquinol + S-Adenosyl-L-homocysteine (R09736, EC 2.1.1.163). Catalysed by demethylmenaquinone methyltransferase / 2-methoxy-6-polyprenyl-1,4-benzoquinol methylase: A7249_00459.
  4-Hydroxybenzoate + all-trans-Polyprenyl diphosphate <=> 4-Hydroxy-3-polyprenylbenzoate. all-trans-Polyprenyl diphosphate + 4-Hydroxybenzoate <=> 4-Hydroxy-3-polyprenylbenzoate + Diphosphate (R05000, EC 2.5.1.39). Catalysed by 4-hydroxybenzoate polyprenyltransferase: A7249_00233.
  4-Hydroxy-3-polyprenylbenzoate <=> 2-Polyprenylphenol. 2-Polyprenylphenol + CO2 <=> 4-Hydroxy-3-polyprenylbenzoate (R04985, EC 4.1.1.98). Catalysed by flavin prenyltransferase: A7249_00234.
  2-Methoxy-6-all-trans-polyprenyl-1,4-benzoquinol <=> 5-Methoxy-2-methyl-3-(all-trans-polyprenyl)benzene-1,4-diol. S-Adenosyl-L-methionine + 2-Methoxy-6-all-trans-polyprenyl-1,4-benzoquinol <=> S-Adenosyl-L-homocysteine + 5-Methoxy-2-methyl-3-(all-trans-polyprenyl)benzene-1,4-diol (R09737, EC 2.1.1.201). Catalysed by demethylmenaquinone methyltransferase / 2-methoxy-6-polyprenyl-1,4-benzoquinol methylase: A7249_00459.
  4-Methyl-2-oxopentanoate + Thiamin diphosphate <=> 3-Methyl-1-hydroxybutyl-ThPP + CO2 (R07601, EC 1.2.4.4). Catalysed by 2-oxoisovalerate dehydrogenase E1 component: A7249_00362.
  3-Methyl-1-hydroxybutyl-ThPP + Enzyme N6-(lipoyl)lysine <=> [Dihydrolipoyllysine-residue (2-methylpropanoyl)transferase] S-(3-methylbutanoyl)dihydrolipoyllysine + Thiamin diphosphate (R07602, EC 1.2.4.4). Catalysed by 2-oxoisovalerate dehydrogenase E1 component: A7249_00362.
  D-Mannose 6-phosphate <=> D-Mannose 1-phosphate (R01818, EC 5.4.2.8). Catalysed by phosphomannomutase: A7249_00311.
  Oxaloacetate <=> L-Aspartate. L-Aspartate + 2-Oxoglutarate <=> Oxaloacetate + L-Glutamate (R00355, EC 2.6.1.1). Catalysed by aspartate aminotransferase: A7249_00682.
  Anthraniloyl-CoA <=> 2-Methylquinolin-4-ol. Anthraniloyl-CoA + 2 Malonyl-CoA <=> 2-Methylquinolin-4-ol + 3 CO2 + 3 CoA (R12049, EC 2.3.1.-). Catalysed by acyl carrier protein: A7249_00252.
  Indoleglycerol phosphate <=> Indole. Indoleglycerol phosphate <=> Indole + D-Glyceraldehyde 3-phosphate (R02340, EC 4.2.1.20). Catalysed by tryptophan synthase alpha chain: A7249_00180; tryptophan synthase beta chain: A7249_00178.
  Pimeloyl-[acyl-carrier protein] <=> 8-Amino-7-oxononanoate. Pimeloyl-[acyl-carrier protein] + L-Alanine <=> 8-Amino-7-oxononanoate + Acyl-carrier protein + CO2 (R10124, EC 2.3.1.47). Catalysed by 8-amino-7-oxononanoate synthase: A7249_00837.
  Pimeloyl-CoA <=> 8-Amino-7-oxononanoate. Pimeloyl-CoA + L-Alanine <=> 8-Amino-7-oxononanoate + CoA + CO2 (R03210, EC 2.3.1.47). Catalysed by 8-amino-7-oxononanoate synthase: A7249_00837.
  Starch <=> Maltodextrin. Starch + n H2O <=> (n+1) Maltodextrin (R11261, EC 3.2.1.68). Catalysed by isoamylase: A7249_00044.
  3-[(1-Carboxyvinyl)oxy]benzoate <=> 6-Amino-6-deoxyfutalosine. S-Adenosyl-L-methionine + 3-[(1-Carboxyvinyl)oxy]benzoate + H2O <=> 6-Amino-6-deoxyfutalosine + L-Methionine + HCO3- (R10667, EC 2.5.1.120). Catalysed by aminodeoxyfutalosine synthase: A7249_00457.
  Dehypoxanthine futalosine <=> Cyclic dehypoxanthine futalosine. Dehypoxanthine futalosine + S-Adenosyl-L-methionine <=> Cyclic dehypoxanthine futalosine + 5'-Deoxyadenosine + L-Methionine (R08588, EC 1.21.98.1). Catalysed by cyclic dehypoxanthinyl futalosine synthase: A7249_00827.
  Indoleglycerol phosphate <=> L-Tryptophan. L-Serine + Indoleglycerol phosphate <=> L-Tryptophan + D-Glyceraldehyde 3-phosphate + H2O (R02722, EC 4.2.1.20). Catalysed by tryptophan synthase alpha chain: A7249_00180; tryptophan synthase beta chain: A7249_00178.
